Transport [c, vm] in Saccharomyces cerevisiae S288C
Subsystem of Model Exported from COBRA Toolbox (hongzhonglu/yeast_GEM_multi_omics_analysis), a genome-scale metabolic model of Saccharomyces cerevisiae S288C. It holds 13 reactions.

1. H2O transport, cytoplasm-vacuolar membrane (r_3648)
   H2O (s_0803) <=> H2O (s_2976)  (cytoplasm)

2. H+ transport, cytoplasm-vacuolar membrane (r_3650)
   H+ (s_0794) <=> H+ (s_3164)  (cytoplasm)

3. ATP transport, cytoplasm-vacuolar membrane (r_3651)
   ATP (s_0434) <=> ATP (s_3341)  (cytoplasm)

4. ADP transport, cytoplasm-vacuolar membrane (r_3652)
   ADP (s_0394) <=> ADP (s_3342)  (cytoplasm)

5. carbon dioxide transport, cytoplasm-vacuolar membrane (r_3653)
   CO2 (s_0456) <=> CO2 (s_3165)  (cytoplasm)

6. 1-phosphatidyl-1D-myo-inositol 3,5-bisphosphate (1-16:0, 2-16:1) transport, vacuolar membrane-cytoplasm (r_3654)
   1-phosphatidyl-1D-myo-inositol 3,5-bisphosphate (1-16:0, 2-16:1) (s_3416) <=> 1-phosphatidyl-1D-myo-inositol 3,5-bisphosphate (1-16:0, 2-16:1) (s_3600)  (cytoplasm)

7. 1-phosphatidyl-1D-myo-inositol 3,5-bisphosphate (1-16:1, 2-16:1) transport, vacuolar membrane-cytoplasm (r_3655)
   1-phosphatidyl-1D-myo-inositol 3,5-bisphosphate (1-16:1, 2-16:1) (s_3417) <=> 1-phosphatidyl-1D-myo-inositol 3,5-bisphosphate (1-16:1, 2-16:1) (s_3601)  (cytoplasm)

8. 1-phosphatidyl-1D-myo-inositol 3,5-bisphosphate (1-18:0, 2-16:1) transport, vacuolar membrane-cytoplasm (r_3656)
   1-phosphatidyl-1D-myo-inositol 3,5-bisphosphate (1-18:0, 2-16:1) (s_3418) <=> 1-phosphatidyl-1D-myo-inositol 3,5-bisphosphate (1-18:0, 2-16:1) (s_3602)  (cytoplasm)

9. 1-phosphatidyl-1D-myo-inositol 3,5-bisphosphate (1-18:1, 2-16:1) transport, vacuolar membrane-cytoplasm (r_3657)
   1-phosphatidyl-1D-myo-inositol 3,5-bisphosphate (1-18:1, 2-16:1) (s_3419) <=> 1-phosphatidyl-1D-myo-inositol 3,5-bisphosphate (1-18:1, 2-16:1) (s_3603)  (cytoplasm)

10. 1-phosphatidyl-1D-myo-inositol 3,5-bisphosphate (1-16:0, 2-18:1) transport, vacuolar membrane-cytoplasm (r_3658)
   1-phosphatidyl-1D-myo-inositol 3,5-bisphosphate (1-16:0, 2-18:1) (s_3420) <=> 1-phosphatidyl-1D-myo-inositol 3,5-bisphosphate (1-16:0, 2-18:1) (s_3604)  (cytoplasm)

11. 1-phosphatidyl-1D-myo-inositol 3,5-bisphosphate (1-16:1, 2-18:1) transport, vacuolar membrane-cytoplasm (r_3659)
   1-phosphatidyl-1D-myo-inositol 3,5-bisphosphate (1-16:1, 2-18:1) (s_3421) <=> 1-phosphatidyl-1D-myo-inositol 3,5-bisphosphate (1-16:1, 2-18:1) (s_3605)  (cytoplasm)

12. 1-phosphatidyl-1D-myo-inositol 3,5-bisphosphate (1-18:0, 2-18:1) transport, vacuolar membrane-cytoplasm (r_3660)
   1-phosphatidyl-1D-myo-inositol 3,5-bisphosphate (1-18:0, 2-18:1) (s_3422) <=> 1-phosphatidyl-1D-myo-inositol 3,5-bisphosphate (1-18:0, 2-18:1) (s_3606)  (cytoplasm)

13. 1-phosphatidyl-1D-myo-inositol 3,5-bisphosphate (1-18:1, 2-18:1) transport, vacuolar membrane-cytoplasm (r_3661)
   1-phosphatidyl-1D-myo-inositol 3,5-bisphosphate (1-18:1, 2-18:1) (s_3423) <=> 1-phosphatidyl-1D-myo-inositol 3,5-bisphosphate (1-18:1, 2-18:1) (s_3607)  (cytoplasm)